Thiamine metabolism in Limosilactobacillus coleohominis DSM 14060
Subsystem of Lactobacillus coleohominis DSM 14060 (Tjmoutinho/Lactobacillus), a genome-scale metabolic model of Limosilactobacillus coleohominis DSM 14060. It holds 6 reactions and 7 genes.
The model file names no subsystems; reactions are grouped by the subsystem or pathway that their identifiers have in BiGG, VMH, KEGG or MetaCyc, so a group may be only a fragment of its pathway.

1. ATP:thiamine diphosphotransferase, EC 2.7.6.2
   ATP + Thiamin <-> AMP + TPP + H+  (cytosol)
   Genes: 887896_._3_._peg_._57

2. ATP:thiamin-phosphate phosphotransferase, EC 2.7.4.16
   ATP + H+ + Thiamine phosphate <-> ADP + TPP  (cytosol)
   Genes: 887896_._3_._peg_._1922

3. Thiamin hydrolase, EC 3.5.99.2
   H2O + Thiamin -> H+ + Toxopyrimidine + 4-Methyl-5--2-hydroxyethyl-thiazole  (cytosol)
   Genes: 887896_._3_._peg_._918

4. ATP:4-amino-5-hydroxymethyl-2-methylpyrimidine 5-phosphotransferase, EC 2.7.1.49
   ATP + Toxopyrimidine <-> ADP + H+ + 4-Amino-5-phosphomethyl-2-methylpyrimidine  (cytosol)
   Genes: 887896_._3_._peg_._1992 or 887896_._3_._peg_._2171

5. ATP:4-amino-2-methyl-5-phosphomethylpyrimidine phosphotransferase, EC 2.7.4.7
   ATP + H+ + 4-Amino-5-phosphomethyl-2-methylpyrimidine <-> ADP + 4-Amino-2-methyl-5-diphosphomethylpyrimidine  (cytosol)
   Genes: 887896_._3_._peg_._1992 or 887896_._3_._peg_._2171

6. 1-Deoxy-D-xylulose-5-phosphate pyruvate-lyase (carboxylating), EC 2.2.1.7
   Pyruvate + H+ + Glyceraldehyde3-phosphate -> CO2 + 1-deoxy-D-xylulose5-phosphate  (cytosol)
   Genes: 887896_._3_._peg_._1554 or 887896_._3_._peg_._771

Genes: 887896_._3_._peg_._1992, 887896_._3_._peg_._2171, 887896_._3_._peg_._57, 887896_._3_._peg_._918, 887896_._3_._peg_._1554, 887896_._3_._peg_._771, 887896_._3_._peg_._1922